A KEGG organism pathway
Organism: Bacillus sp. 1s-1 (Prokaryotes > Bacteria > Bacilli > Bacillus)
Genes are placed on KEGG's reference pathway by orthology. The organism may not use every step.
Only part of this genome's gene assignments is listed here.

Reactions:
* Glutathione => Cys-Gly + L-Glutamate. Glutathione + H2O <=> Cys-Gly + L-Glutamate (R00494, EC 3.4.19.13). Catalysed by gamma-glutamyltranspeptidase / glutathione hydrolase: ggt (CJO35_06965), ggt (CJO35_19135).
* Glutathione + L-Amino acid => (5-L-Glutamyl)-L-amino acid + Cys-Gly. Glutathione + L-Amino acid <=> Cys-Gly + (5-L-Glutamyl)-L-amino acid (R01262, EC 2.3.2.2). Catalysed by gamma-glutamyltranspeptidase / glutathione hydrolase: ggt.
* R-S-Glutathione => R-S-Cysteinylglycine + L-Glutamate. R-S-Glutathione + H2O <=> R-S-Cysteinylglycine + L-Glutamate (R03916, EC 2.3.2.2). Catalysed by gamma-glutamyltranspeptidase / glutathione hydrolase: ggt.
* NADP+ => NADPH. Isocitrate + NADP+ <=> 2-Oxoglutarate + CO2 + NADPH + H+ (R00267, EC 1.1.1.42). Catalysed by isocitrate dehydrogenase: CJO35_15275.
* NADP+ => NADPH. beta-D-Glucose 6-phosphate + NADP+ <=> D-Glucono-1,5-lactone 6-phosphate + NADPH + H+ (R02736, EC 1.1.1.363, 1.1.1.49). Catalysed by glucose-6-phosphate 1-dehydrogenase: CJO35_12720.

The pathway described above: Glutathione metabolism - Bacillus sp. 1s-1
KEGG pathway bacj00480
Class: Metabolism > Metabolism of other amino acids
